Transport, periplasmatic in Escherichia coli KTE199 (part 3 of 6)
Subsystem of AGORA2 Escherichia coli KTE199, a genome-scale metabolic model of Escherichia coli KTE199, version 2.01. It holds 1157 reactions.

- ATP [cytosol] + Cu2+ [cytosol] + H2O [cytosol] -> ADP [cytosol] + Cu2+ [periplasm] + H+ [cytosol] + phosphate [cytosol]. Copper export via ATPase, periplasmatic, no gene assigned.
- cerivastatin-M1-glucuronide [extracellular space] <-> cerivastatin-M1-glucuronide [periplasm]. cerivastatin-M1-glucuronide diffusion extracellular to periplasm, no gene assigned.
- cerivastatin-M1-glucuronide [periplasm] + H+ [periplasm] -> cerivastatin-M1-glucuronide [cytosol] + H+ [cytosol]. Glucuronate transport in via proton symport cerivastatin-M1-glucuronide, periplasmatic, no gene assigned.
- cerivastatin-M23-glucuronide [extracellular space] <-> cerivastatin-M23-glucuronide [periplasm]. cerivastatin-M23-glucuronide diffusion extracellular to periplasm, no gene assigned.
- cerivastatin-M23-glucuronide [periplasm] + H+ [periplasm] -> cerivastatin-M23-glucuronide [cytosol] + H+ [cytosol]. Glucuronate transport in via proton symport cerivastatin-M23-glucuronide, periplasmatic, no gene assigned.
- Cyanate [extracellular space] <-> Cyanate [periplasm]. Cyanate diffusion extracellular to periplasm, no gene assigned.
- Cyanate [periplasm] + H+ [periplasm] -> Cyanate [cytosol] + H+ [cytosol]. Cyanate transport via proton symport, periplasmatic, no gene assigned.
- Cytidine [extracellular space] <-> Cytidine [periplasm]. Cytidine diffusion extracellular to periplasm, no gene assigned.
- Cytidine [periplasm] + H+ [periplasm] -> Cytidine [cytosol] + H+ [cytosol]. cytidine transport in via proton symport, periplasmatic, no gene assigned.
- Cytidine [periplasm] + Sodium [periplasm] -> Cytidine [cytosol] + Sodium [cytosol]. Cytidine Transport in via Sodium Symport, periplasmatic, no gene assigned.
- Clonazepam [extracellular space] <-> Clonazepam [periplasm]. Clonazepam diffusion extracellular to periplasm, no gene assigned.
- Deaminated Amiodarone Glucuronide (M14) [extracellular space] <-> Deaminated Amiodarone Glucuronide (M14) [periplasm]. Deaminated Amiodarone Glucuronide (M14) diffusion extracellular to periplasm, no gene assigned.
- Deaminated Amiodarone Glucuronide (M14) [periplasm] + H+ [periplasm] -> Deaminated Amiodarone Glucuronide (M14) [cytosol] + H+ [cytosol]. Glucuronate transport in via proton symport Deaminated Amiodarone Glucuronide (M14), periplasmatic, no gene assigned.
- Deaminated Amiodarone (M5) [cytosol] -> Deaminated Amiodarone (M5) [periplasm]. beta-glucuronidase reaction product export Deaminated Amiodarone (M5), periplasmatic, no gene assigned.
- Deaminated Amiodarone (M5) [extracellular space] <-> Deaminated Amiodarone (M5) [periplasm]. Deaminated Amiodarone (M5) diffusion extracellular to periplasm, no gene assigned.
- 2-deoxyadenosine [extracellular space] <-> 2-deoxyadenosine [periplasm]. 2-deoxyadenosine diffusion extracellular to periplasm, no gene assigned.
- 2-deoxyadenosine [periplasm] + H+ [periplasm] <-> 2-deoxyadenosine [cytosol] + H+ [cytosol]. deoxyadenosine transport in via proton symport reversible, periplasmatic, no gene assigned.
- Diclofenac Acyl Glucuronide [extracellular space] <-> Diclofenac Acyl Glucuronide [periplasm]. Diclofenac Acyl Glucuronide diffusion extracellular to periplasm, no gene assigned.
- Diclofenac Acyl Glucuronide [periplasm] + H+ [periplasm] -> Diclofenac Acyl Glucuronide [cytosol] + H+ [cytosol]. Glucuronate transport in via proton symport Diclofenac Acyl Glucuronide, periplasmatic, no gene assigned.
- Diclofenac [cytosol] -> Diclofenac [periplasm]. beta-glucuronidase reaction product export Diclofenac, periplasmatic, no gene assigned.
- Diclofenac [extracellular space] <-> Diclofenac [periplasm]. Diclofenac diffusion extracellular to periplasm, no gene assigned.
- deoxycholic acid [extracellular space] <-> deoxycholic acid [periplasm]. deoxycholic acid diffusion extracellular to periplasm, no gene assigned.
- Deoxycytidine [extracellular space] <-> Deoxycytidine [periplasm]. Deoxycytidine diffusion extracellular to periplasm, no gene assigned.
- Deoxycytidine [periplasm] + H+ [periplasm] <-> Deoxycytidine [cytosol] + H+ [cytosol]. deoxycytidine transport in via proton symport reversible, periplasmatic, no gene assigned.
- Di-N-Desethylamiodarone Glucuronide Conjugate (DDEA_Glc) [extracellular space] <-> Di-N-Desethylamiodarone Glucuronide Conjugate (DDEA_Glc) [periplasm]. Di-N-Desethylamiodarone Glucuronide Conjugate (DDEA_Glc)  diffusion extracellular to periplasm, no gene assigned.
- Di-N-Desethylamiodarone Glucuronide Conjugate (DDEA_Glc) [periplasm] + H+ [periplasm] -> Di-N-Desethylamiodarone Glucuronide Conjugate (DDEA_Glc) [cytosol] + H+ [cytosol]. Glucuronate transport in via proton symport Di-N-Desethylamiodarone Glucuronide Conjugate (DDEA_Glc), periplasmatic, no gene assigned.
- Di-N-Desethylamiodarone (DDEA) [cytosol] -> Di-N-Desethylamiodarone (DDEA) [periplasm]. beta-glucuronidase reaction product export Di-N-Desethylamiodarone (DDEA), periplasmatic, no gene assigned.
- Di-N-Desethylamiodarone (DDEA) [extracellular space] <-> Di-N-Desethylamiodarone (DDEA) [periplasm]. Di-N-Desethylamiodarone (DDEA)  diffusion extracellular to periplasm, no gene assigned.
- Desmethylastemozole Glucuronide [extracellular space] <-> Desmethylastemozole Glucuronide [periplasm]. Desmethylastemozole Glucuronide diffusion extracellular to periplasm, no gene assigned.
- Desmethylastemozole Glucuronide [periplasm] + H+ [periplasm] -> Desmethylastemozole Glucuronide [cytosol] + H+ [cytosol]. Glucuronate transport in via proton symport Desmethylastemozole Glucuronide, periplasmatic, no gene assigned.
- Desmethylastemizole [cytosol] -> Desmethylastemizole [periplasm]. beta-glucuronidase reaction product export Desmethylastemizole, periplasmatic, no gene assigned.
- Desmethylastemizole [extracellular space] <-> Desmethylastemizole [periplasm]. Desmethylastemizole diffusion extracellular to periplasm, no gene assigned.
- Gemcitabine [extracellular space] <-> Gemcitabine [periplasm]. Gemcitabine diffusion extracellular to periplasm, no gene assigned.
- Gemcitabine + H2O + H+ -> 2,2-Difluorodeoxyuridine + Ammonium in the periplasm. Cytidine Deaminase (Gemcitabine), periplasmatic, no gene assigned.
- 2,2-Difluorodeoxyuridine [extracellular space] <-> 2,2-Difluorodeoxyuridine [periplasm]. 2,2-Difluorodeoxyuridine diffusion extracellular to periplasm, no gene assigned.
- glycochenodeoxycholate [extracellular space] <-> glycochenodeoxycholate [periplasm]. glycochenodeoxycholate diffusion extracellular to periplasm, no gene assigned.
- Deoxyguanosine [extracellular space] <-> Deoxyguanosine [periplasm]. Deoxyguanosine diffusion extracellular to periplasm, no gene assigned.
- Deoxyguanosine [periplasm] + H+ [periplasm] -> Deoxyguanosine [cytosol] + H+ [cytosol]. deoxyguanosine transport in via proton symport, periplasmatic, no gene assigned.
- 5,6-Dihydro-5-fluorouracil [extracellular space] <-> 5,6-Dihydro-5-fluorouracil [periplasm]. 5,6-Dihydro-5-fluorouracil diffusion extracellular to periplasm, no gene assigned.
- 5,6-Dihydro-5-fluorouracil [periplasm] <-> 5,6-Dihydro-5-fluorouracil [cytosol]. 5,6-Dihydro 5-Fluoro Uracil Transport via Faciliated Diffusion, periplasmatic, no gene assigned.
- 2,3-dihydroxicinnamic acid [extracellular space] <-> 2,3-dihydroxicinnamic acid [periplasm]. 2,3-dihydroxicinnamic acid diffusion extracellular to periplasm, no gene assigned.
- 2,3-dihydroxicinnamic acid [periplasm] + H+ [periplasm] <-> 2,3-dihydroxicinnamic acid [cytosol] + H+ [cytosol]. 2,3-dihydroxicinnamic acid transport in via proton symport reversible, periplasmatic, no gene assigned.
- 3-(2,3-Dihydroxyphenyl)propanoate [extracellular space] <-> 3-(2,3-Dihydroxyphenyl)propanoate [periplasm]. 3-(2,3-Dihydroxyphenyl)propanoate diffusion extracellular to periplasm, no gene assigned.
- 3-(2,3-Dihydroxyphenyl)propanoate [periplasm] + H+ [periplasm] <-> 3-(2,3-Dihydroxyphenyl)propanoate [cytosol] + H+ [cytosol]. 3-(2,3-Dihydroxyphenyl)propanoate transport in via proton symport reversible, periplasmatic, no gene assigned.
- Digoxin 16-Glucuronide [extracellular space] <-> Digoxin 16-Glucuronide [periplasm]. Digoxin 16-Glucuronide diffusion extracellular to periplasm, no gene assigned.
- Digoxin 16-Glucuronide [periplasm] + H+ [periplasm] -> Digoxin 16-Glucuronide [cytosol] + H+ [cytosol]. Glucuronate transport in via proton symport Digoxin 16-Glucuronide, periplasmatic, no gene assigned.
- Digoxin [cytosol] -> Digoxin [periplasm]. beta-glucuronidase reaction product export Digoxin, periplasmatic, no gene assigned.
- Digoxin [extracellular space] <-> Digoxin [periplasm]. Digoxin diffusion extracellular to periplasm, no gene assigned.
- Deoxyinosine [extracellular space] <-> Deoxyinosine [periplasm]. Deoxyinosine diffusion extracellular to periplasm, no gene assigned.
- Deoxyinosine [periplasm] + H+ [periplasm] -> Deoxyinosine [cytosol] + H+ [cytosol]. deoxyinosine transport in via proton symport, periplasmatic, no gene assigned.
- Deleobuvir Glucuronide [extracellular space] <-> Deleobuvir Glucuronide [periplasm]. Deleobuvir Glucuronide diffusion extracellular to periplasm, no gene assigned.
- Deleobuvir Glucuronide [periplasm] + H+ [periplasm] -> Deleobuvir Glucuronide [cytosol] + H+ [cytosol]. Glucuronate transport in via proton symport Deleobuvir Glucuronide, periplasmatic, no gene assigned.
- Deleobuvir [cytosol] -> Deleobuvir [periplasm]. beta-glucuronidase reaction product export Deleobuvir, periplasmatic, no gene assigned.
- Deleobuvir [extracellular space] <-> Deleobuvir [periplasm]. Deleobuvir diffusion extracellular to periplasm, no gene assigned.
- Dimethylamine [extracellular space] <-> Dimethylamine [periplasm]. Dimethylamine diffusion extracellular to periplasm, no gene assigned.
- Dimethylamine [periplasm] + H+ [periplasm] <-> Dimethylamine [cytosol] + H+ [cytosol]. Dimethylamine transport via proton symport, reversible, periplasmatic, no gene assigned.
- Dimethyl sulfoxide [extracellular space] <-> Dimethyl sulfoxide [periplasm]. Dimethyl sulfoxide diffusion extracellular to periplasm, no gene assigned.
- Dimethyl sulfide [extracellular space] <-> Dimethyl sulfide [periplasm]. Dimethyl sulfide diffusion extracellular to periplasm, no gene assigned.
- 5-O-Desmethyl Donepezil [cytosol] -> 5-O-Desmethyl Donepezil [periplasm]. beta-glucuronidase reaction product export 5-O-Desmethyl Donepezil, periplasmatic, no gene assigned.
- 5-O-Desmethyl Donepezil [extracellular space] <-> 5-O-Desmethyl Donepezil [periplasm]. 5-O-Desmethyl Donepezil diffusion extracellular to periplasm, no gene assigned.
- 6-O-Desmethyldonepezil [cytosol] -> 6-O-Desmethyldonepezil [periplasm]. beta-glucuronidase reaction product export 6-O-Desmethyldonepezil, periplasmatic, no gene assigned.
- 6-O-Desmethyldonepezil [extracellular space] <-> 6-O-Desmethyldonepezil [periplasm]. 6-O-Desmethyldonepezil diffusion extracellular to periplasm, no gene assigned.
- Donepezil Metabolite M11 [extracellular space] <-> Donepezil Metabolite M11 [periplasm]. Donepezil Metabolite M11 diffusion extracellular to periplasm, no gene assigned.
- Donepezil Metabolite M11 [periplasm] + H+ [periplasm] -> Donepezil Metabolite M11 [cytosol] + H+ [cytosol]. Glucuronate transport in via proton symport Donepezil Metabolite M11, periplasmatic, no gene assigned.
- Donepezil Metabolite M12 [extracellular space] <-> Donepezil Metabolite M12 [periplasm]. Donepezil Metabolite M12 diffusion extracellular to periplasm, no gene assigned.
- Donepezil Metabolite M12 [periplasm] + H+ [periplasm] -> Donepezil Metabolite M12 [cytosol] + H+ [cytosol]. Glucuronate transport in via proton symport Donepezil Metabolite M12, periplasmatic, no gene assigned.
- Donepezil Metabolite M13 [extracellular space] <-> Donepezil Metabolite M13 [periplasm]. Donepezil Metabolite M13 diffusion extracellular to periplasm, no gene assigned.
- Donepezil Metabolite M13 [periplasm] + H+ [periplasm] -> Donepezil Metabolite M13 [cytosol] + H+ [cytosol]. Glucuronate transport in via proton symport Donepezil Metabolite M13, periplasmatic, no gene assigned.
- Donepezil Metabolite M14 [extracellular space] <-> Donepezil Metabolite M14 [periplasm]. Donepezil Metabolite M14 diffusion extracellular to periplasm, no gene assigned.
- Donepezil Metabolite M14 [periplasm] + H+ [periplasm] -> Donepezil Metabolite M14 [cytosol] + H+ [cytosol]. Glucuronate transport in via proton symport Donepezil Metabolite M14, periplasmatic, no gene assigned.
- Donepezil Metabolite M9 [cytosol] -> Donepezil Metabolite M9 [periplasm]. beta-glucuronidase reaction product export Donepezil Metabolite M9, periplasmatic, no gene assigned.
- Donepezil Metabolite M9 [extracellular space] <-> Donepezil Metabolite M9 [periplasm]. Donepezil Metabolite M9 diffusion extracellular to periplasm, no gene assigned.
- Etravarine Dihydroxylated Glucuronide [extracellular space] <-> Etravarine Dihydroxylated Glucuronide [periplasm]. Etravarine Dihydroxylated Glucuronide diffusion extracellular to periplasm, no gene assigned.
- Etravarine Dihydroxylated Glucuronide [periplasm] + H+ [periplasm] -> Etravarine Dihydroxylated Glucuronide [cytosol] + H+ [cytosol]. Glucuronate transport in via proton symport Etravarine Dihydroxylated Glucuronide, periplasmatic, no gene assigned.
- Etravarine Dihydroxylated (M4, M5, M6) [cytosol] -> Etravarine Dihydroxylated (M4, M5, M6) [periplasm]. beta-glucuronidase reaction product export Etravarine Dihydroxylated (M4  M5  M6), periplasmatic, no gene assigned.
- Etravarine Dihydroxylated (M4, M5, M6) [extracellular space] <-> Etravarine Dihydroxylated (M4, M5, M6) [periplasm]. Etravarine Dihydroxylated (M4, M5, M6) diffusion extracellular to periplasm, no gene assigned.
- Dihydroxyvoriconazole Glucuronide [extracellular space] <-> Dihydroxyvoriconazole Glucuronide [periplasm]. Dihydroxyvoriconazole Glucuronide diffusion extracellular to periplasm, no gene assigned.
- Dihydroxyvoriconazole Glucuronide [periplasm] + H+ [periplasm] -> Dihydroxyvoriconazole Glucuronide [cytosol] + H+ [cytosol]. Glucuronate transport in via proton symport Dihydroxyvoriconazole Glucuronide, periplasmatic, no gene assigned.
- Dihydroxyvoriconazole [cytosol] -> Dihydroxyvoriconazole [periplasm]. beta-glucuronidase reaction product export Dihydroxyvoriconazole, periplasmatic, no gene assigned.
- Dihydroxyvoriconazole [extracellular space] <-> Dihydroxyvoriconazole [periplasm]. Dihydroxyvoriconazole diffusion extracellular to periplasm, no gene assigned.
- 2-deoxy-D-ribose [extracellular space] <-> 2-deoxy-D-ribose [periplasm]. 2-deoxy-D-ribose diffusion extracellular to periplasm, no gene assigned.
- ATP [cytosol] + 2-deoxy-D-ribose [periplasm] + H2O [cytosol] -> ADP [cytosol] + 2-deoxy-D-ribose [cytosol] + H+ [cytosol] + phosphate [cytosol]. Deoxyribose transport via ABC system, periplasmatic, no gene assigned.
- Deoxyuridine [extracellular space] <-> Deoxyuridine [periplasm]. Deoxyuridine diffusion extracellular to periplasm, no gene assigned.
- Deoxyuridine [periplasm] + H+ [periplasm] -> Deoxyuridine [cytosol] + H+ [cytosol]. deoxyuridine transport in via proton symport, periplasmatic, no gene assigned.
- Dextrorphan O-Glucuronide [extracellular space] <-> Dextrorphan O-Glucuronide [periplasm]. Dextrorphan O-Glucuronide diffusion extracellular to periplasm, no gene assigned.
- Dextrorphan O-Glucuronide [periplasm] + H+ [periplasm] -> Dextrorphan O-Glucuronide [cytosol] + H+ [cytosol]. Glucuronate transport in via proton symport Dextrorphan O-Glucuronide, periplasmatic, no gene assigned.
- Dextrorphan [cytosol] -> Dextrorphan [periplasm]. beta-glucuronidase reaction product export Dextrorphan, periplasmatic, no gene assigned.
- Dextrorphan [extracellular space] <-> Dextrorphan [periplasm]. Dextrorphan diffusion extracellular to periplasm, no gene assigned.
- Efavirenz Glucuronide [extracellular space] <-> Efavirenz Glucuronide [periplasm]. Efavirenz Glucuronide diffusion extracellular to periplasm, no gene assigned.
- Efavirenz Glucuronide [periplasm] + H+ [periplasm] -> Efavirenz Glucuronide [cytosol] + H+ [cytosol]. Glucuronate transport in via proton symport Efavirenz Glucuronide, periplasmatic, no gene assigned.
- Efavirenz [cytosol] -> Efavirenz [periplasm]. beta-glucuronidase reaction product export Efavirenz, periplasmatic, no gene assigned.
- Efavirenz [extracellular space] <-> Efavirenz [periplasm]. Efavirenz diffusion extracellular to periplasm, no gene assigned.
- Eltrombopag Glucuronide (M2) [extracellular space] <-> Eltrombopag Glucuronide (M2) [periplasm]. Eltrombopag Glucuronide (M2) diffusion extracellular to periplasm, no gene assigned.
- Eltrombopag Glucuronide (M2) [periplasm] + H+ [periplasm] -> Eltrombopag Glucuronide (M2) [cytosol] + H+ [cytosol]. Glucuronate transport in via proton symport Eltrombopag Glucuronide (M2), periplasmatic, no gene assigned.
- Eltrombopag M3 (Glucuronide Conjugate) [extracellular space] <-> Eltrombopag M3 (Glucuronide Conjugate) [periplasm]. Eltrombopag M3 (Glucuronide Conjugate) diffusion extracellular to periplasm, no gene assigned.
- Eltrombopag M3 (Glucuronide Conjugate) [periplasm] + H+ [periplasm] -> Eltrombopag M3 (Glucuronide Conjugate) [cytosol] + H+ [cytosol]. Glucuronate transport in via proton symport Eltrombopag M3 (Glucuronide Conjugate), periplasmatic, no gene assigned.
- Eltrombopag M4 (Glucuronide Conjugate) [extracellular space] <-> Eltrombopag M4 (Glucuronide Conjugate) [periplasm]. Eltrombopag M4 (Glucuronide Conjugate) diffusion extracellular to periplasm, no gene assigned.
- Eltrombopag M4 (Glucuronide Conjugate) [periplasm] + H+ [periplasm] -> Eltrombopag M4 (Glucuronide Conjugate) [cytosol] + H+ [cytosol]. Glucuronate transport in via proton symport Eltrombopag M4 (Glucuronide Conjugate), periplasmatic, no gene assigned.
- Eltrombopag [cytosol] -> Eltrombopag [periplasm]. beta-glucuronidase reaction product export Eltrombopag, periplasmatic, no gene assigned.
- Eltrombopag [extracellular space] <-> Eltrombopag [periplasm]. Eltrombopag diffusion extracellular to periplasm, no gene assigned.
- 17beta-estradiol 3-glucosiduronic acid [extracellular space] <-> 17beta-estradiol 3-glucosiduronic acid [periplasm]. 17beta-estradiol 3-glucosiduronic acid diffusion extracellular to periplasm, no gene assigned.
- 17beta-estradiol 3-glucosiduronic acid [periplasm] + H+ [periplasm] -> 17beta-estradiol 3-glucosiduronic acid [cytosol] + H+ [cytosol]. Glucuronate transport in via proton symport estradiol-17-glucuronide, periplasmatic, no gene assigned.
- Estradiol c [cytosol] -> Estradiol c [periplasm]. beta-glucuronidase reaction product export estradiol, periplasmatic, no gene assigned.
- Estradiol c [extracellular space] <-> Estradiol c [periplasm]. estradiol diffusion extracellular to periplasm, no gene assigned.
- 16-Glucuronide-estriol [extracellular space] <-> 16-Glucuronide-estriol [periplasm]. 16-Glucuronide-estriol diffusion extracellular to periplasm, no gene assigned.
- 16-Glucuronide-estriol [periplasm] + H+ [periplasm] -> 16-Glucuronide-estriol [cytosol] + H+ [cytosol]. Glucuronate transport in via proton symport estriol-16-glucuronide, periplasmatic, no gene assigned.
- Estriol c [cytosol] -> Estriol c [periplasm]. beta-glucuronidase reaction product export estriol, periplasmatic, no gene assigned.
- Estriol c [extracellular space] <-> Estriol c [periplasm]. estriol diffusion extracellular to periplasm, no gene assigned.
- estrone 3-glucosiduronic acid [extracellular space] <-> estrone 3-glucosiduronic acid [periplasm]. estrone 3-glucosiduronic acid diffusion extracellular to periplasm, no gene assigned.
- estrone 3-glucosiduronic acid [periplasm] + H+ [periplasm] -> estrone 3-glucosiduronic acid [cytosol] + H+ [cytosol]. Glucuronate transport in via proton symport Estrone-3-glucuronide, periplasmatic, no gene assigned.
- Estrone cytosol [extracellular space] <-> Estrone cytosol [periplasm]. estrone diffusion extracellular to periplasm, no gene assigned.
- Estrone cytosol [cytosol] -> Estrone cytosol [periplasm]. beta-glucuronidase reaction product export estrone, periplasmatic, no gene assigned.
- Ethanolamine [extracellular space] <-> Ethanolamine [periplasm]. etha[c] diffusion extracellular to periplasm, no gene assigned.
- Ethanolamine [periplasm] + H+ [periplasm] -> Ethanolamine [cytosol] + H+ [cytosol]. Ethanolamine transport in via proton symport, periplasmatic, no gene assigned.
- ethanesulfonate [extracellular space] <-> ethanesulfonate [periplasm]. ethanesulfonate diffusion extracellular to periplasm, no gene assigned.
- ATP [cytosol] + ethanesulfonate [periplasm] + H2O [cytosol] -> ADP [cytosol] + ethanesulfonate [cytosol] + H+ [cytosol] + phosphate [cytosol]. ethanesulfonate transport via ABC system, periplasmatic, no gene assigned.
- Ethanol [extracellular space] <-> Ethanol [periplasm]. ethanol diffusion extracellular to periplasm, no gene assigned.
- Ethanol [periplasm] + H+ [periplasm] <-> Ethanol [cytosol] + H+ [cytosol]. ethanol reversible transport via proton symport, periplasmatic, no gene assigned.
- Ezetimibe Glucuronide [extracellular space] <-> Ezetimibe Glucuronide [periplasm]. Ezetimibe Glucuronide diffusion extracellular to periplasm, no gene assigned.
- Ezetimibe Glucuronide [periplasm] + H+ [periplasm] -> Ezetimibe Glucuronide [cytosol] + H+ [cytosol]. Glucuronate transport in via proton symport Ezetimibe Glucuronide, periplasmatic, no gene assigned.
- Ezetimibe [cytosol] -> Ezetimibe [periplasm]. beta-glucuronidase reaction product export Ezetimibe, periplasmatic, no gene assigned.
- Ezetimibe [extracellular space] <-> Ezetimibe [periplasm]. Ezetimibe diffusion extracellular to periplasm, no gene assigned.
- formaldehyde [extracellular space] <-> formaldehyde [periplasm]. formaldehyde diffusion extracellular to periplasm, no gene assigned.
- formaldehyde [periplasm] <-> formaldehyde [cytosol]. Free Diffusion, periplasmatic, no gene assigned.
- 5-Fluorocytosine [extracellular space] <-> 5-Fluorocytosine [periplasm]. 5-Fluorocytosine diffusion extracellular to periplasm, no gene assigned.
- 5-Fluorocytosine [periplasm] <-> 5-Fluorocytosine [cytosol]. 5-fluorocytosine transport via Faciliated Diffusion, periplasmatic, no gene assigned.
- Fe2+ [extracellular space] <-> Fe2+ [periplasm]. Fe2+ diffusion extracellular to periplasm, no gene assigned.
- ATP [cytosol] + Fe2+ [periplasm] + H2O [cytosol] -> ADP [cytosol] + Fe2+ [cytosol] + H+ [cytosol] + phosphate [cytosol]. iron (II) transport via ABC system, periplasmatic, no gene assigned.
- Fe3+ [extracellular space] <-> Fe3+ [periplasm]. Fe3+ diffusion extracellular to periplasm, no gene assigned.
- ATP [cytosol] + Fe3+ [periplasm] + H2O [cytosol] -> ADP [cytosol] + Fe3+ [cytosol] + H+ [cytosol] + phosphate [cytosol]. iron (III) transport via ABC system, periplasmatic (EC 3.6.3.30), no gene assigned.
- Fe3+ [periplasm] -> Fe3+ [cytosol]. iron III transport, periplasmatic, no gene assigned.
- Ferrichrome [extracellular space] <-> Ferrichrome [periplasm]. Ferrichrome diffusion extracellular to periplasm, no gene assigned.
- ATP [cytosol] + Ferrichrome [periplasm] + H2O [cytosol] -> ADP [cytosol] + Ferrichrome [cytosol] + H+ [cytosol] + phosphate [cytosol]. Ferrichrome transport via ABC module, periplasmatic (EC 3.6.3.34), no gene assigned.
- Folate [cytosol] -> Folate [periplasm]. Folate secretion, periplasmatic, no gene assigned.
- Folate [extracellular space] <-> Folate [periplasm]. Folate diffusion extracellular to periplasm, no gene assigned.
- Formate [extracellular space] <-> Formate [periplasm]. Formate diffusion extracellular to periplasm, no gene assigned.
- Formate [periplasm] + H+ [periplasm] <-> Formate [cytosol] + H+ [cytosol]. formate transport in via proton symport, periplasmatic, no gene assigned.
- D-Fructuronate [extracellular space] <-> D-Fructuronate [periplasm]. D-Fructuronate diffusion extracellular to periplasm, no gene assigned.
- D-Fructuronate [periplasm] + H+ [periplasm] <-> D-Fructuronate [cytosol] + H+ [cytosol]. D-fructuronate transport via proton symport, reversible, periplasmatic, no gene assigned.
- D-Fructose [extracellular space] <-> D-Fructose [periplasm]. D-Fructose diffusion extracellular to periplasm, no gene assigned.
- D-Fructose [periplasm] + Phosphoenolpyruvate [cytosol] -> D-Fructose 1-phosphate [cytosol] + Pyruvate [cytosol]. D-fructose transport via PEP:Pyr PTS, periplasmatic, no gene assigned.
- L-Fucose 1-phosphate [extracellular space] <-> L-Fucose 1-phosphate [periplasm]. L-Fucose 1-phosphate diffusion extracellular to periplasm, no gene assigned.
- L-Fucose 1-phosphate [periplasm] + 2 phosphate [cytosol] <-> L-Fucose 1-phosphate [cytosol] + 2 phosphate [periplasm]. Fucose 1-phosphate transport via phosphate antiport, periplasmatic, no gene assigned.
- Fumarate [extracellular space] <-> Fumarate [periplasm]. Fumarate diffusion extracellular to periplasm, no gene assigned.
- Fumarate [periplasm] + 2 H+ [periplasm] -> Fumarate [cytosol] + 2 H+ [cytosol]. Fumarate transport via proton symport (2 H), periplasmatic, no gene assigned.
- Fumarate [cytosol] <-> Fumarate [periplasm]. Fumarate transport via diffusion, periplasmatic, no gene assigned.
- Fumarate [periplasm] + H+ [periplasm] -> Fumarate [cytosol] + H+ [cytosol]. fumarate irreversible transport via symport, periplasmatic, no gene assigned.
- fluvstatin-glucuronide [extracellular space] <-> fluvstatin-glucuronide [periplasm]. fluvstatin-glucuronide diffusion extracellular to periplasm, no gene assigned.
- fluvstatin-glucuronide [periplasm] + H+ [periplasm] -> fluvstatin-glucuronide [cytosol] + H+ [cytosol]. Glucuronate transport in via proton symport fluvstatin-glucuronide, periplasmatic, no gene assigned.
- des-isopropyl-dihydro-fluvastatin-tetranor-glucuronide [extracellular space] <-> des-isopropyl-dihydro-fluvastatin-tetranor-glucuronide [periplasm]. des-isopropyl-dihydro-fluvastatin-tetranor-glucuronide diffusion extracellular to periplasm, no gene assigned.
- des-isopropyl-dihydro-fluvastatin-tetranor-glucuronide [periplasm] + H+ [periplasm] -> des-isopropyl-dihydro-fluvastatin-tetranor-glucuronide [cytosol] + H+ [cytosol]. Glucuronate transport in via proton symport des-isopropyl-dihydro-fluvastatin-tetranor-glucuronide, periplasmatic, no gene assigned.
- des-isopropyl-dihydro-fluvastatin-tetranor [cytosol] -> des-isopropyl-dihydro-fluvastatin-tetranor [periplasm]. beta-glucuronidase reaction product export des-isopropyl-dihydro-fluvastatin-tetranor, periplasmatic, no gene assigned.
- des-isopropyl-dihydro-fluvastatin-tetranor [extracellular space] <-> des-isopropyl-dihydro-fluvastatin-tetranor [periplasm]. des-isopropyl-dihydro-fluvastatin-tetranor diffusion extracellular to periplasm, no gene assigned.
- fluvastatin [cytosol] -> fluvastatin [periplasm]. beta-glucuronidase reaction product export fluvastatin, periplasmatic, no gene assigned.
- fluvastatin [extracellular space] <-> fluvastatin [periplasm]. fluvastatin diffusion extracellular to periplasm, no gene assigned.
- D-Glucose 6-phosphate [extracellular space] <-> D-Glucose 6-phosphate [periplasm]. D-Glucose 6-phosphate diffusion extracellular to periplasm, no gene assigned.
- D-Glucose 6-phosphate [periplasm] + 2 phosphate [cytosol] -> D-Glucose 6-phosphate [cytosol] + 2 phosphate [periplasm]. Glucose-6-phosphate transport via phosphate antiport, periplasmatic, no gene assigned.
- D-Galactonate [extracellular space] <-> D-Galactonate [periplasm]. D-Galactonate diffusion extracellular to periplasm, no gene assigned.
- D-Galactonate [periplasm] + H+ [periplasm] <-> D-Galactonate [cytosol] + H+ [cytosol]. D-galactonate transport via proton symport, reversible, periplasmatic, no gene assigned.
- D-Galactarate [extracellular space] <-> D-Galactarate [periplasm]. D-Galactarate diffusion extracellular to periplasm, no gene assigned.
- D-Galactarate [periplasm] + H+ [periplasm] <-> D-Galactarate [cytosol] + H+ [cytosol]. galactarate transport in via proton symport, periplasmatic, no gene assigned.
- galactitol [extracellular space] <-> galactitol [periplasm]. galactitol diffusion extracellular to periplasm, no gene assigned.
- galactitol [periplasm] + Phosphoenolpyruvate [cytosol] -> Galactitol 1-phosphate [cytosol] + Pyruvate [cytosol]. Galactitol transport via PEP:Pyr PTS, periplasmatic, no gene assigned.
- D-Galacturonate [cytosol] + H+ [cytosol] <-> D-Galacturonate [periplasm] + H+ [periplasm]. galacturonate transport in via proton symport, periplasmatic, no gene assigned.
- D-Galacturonate [extracellular space] <-> D-Galacturonate [periplasm]. D-Galacturonate diffusion extracellular to periplasm, no gene assigned.
- D-Galactose [extracellular space] <-> D-Galactose [periplasm]. D-Galactose diffusion extracellular to periplasm, no gene assigned.
- ATP [cytosol] + D-Galactose [periplasm] + H2O [cytosol] -> ADP [cytosol] + D-Galactose [cytosol] + H+ [cytosol] + phosphate [cytosol]. D-galactose transport via ABC system, periplasmatic (EC 3.6.3.17), no gene assigned.
- D-Galactose [periplasm] <-> D-Galactose [cytosol]. Galactose Transport (Uniport), periplasmatic, no gene assigned.
- D-Galactose [periplasm] + 2 H+ [periplasm] -> D-Galactose [cytosol] + 2 H+ [cytosol]. D-Galactose Transport via Proton Symport, periplasmatic, no gene assigned.
- D-Glucosamine [extracellular space] <-> D-Glucosamine [periplasm]. D-Glucosamine diffusion extracellular to periplasm, no gene assigned.
- D-Glucosamine [periplasm] + Phosphoenolpyruvate [cytosol] -> D-Glucosamine 6-phosphate [cytosol] + Pyruvate [cytosol]. D-glucosamine transport via PEP:Pyr PTS, periplasmatic, no gene assigned.
- gamma-butyrobetaine [cytosol] -> gamma-butyrobetaine [periplasm]. gamma-butyrobetaine transport, periplasmatic, no gene assigned.
- glycocholate [extracellular space] <-> glycocholate [periplasm]. Glycocholate diffusion extracellular to periplasm, no gene assigned.
- glucuronide-conjugate of 3-methoxy-acetaminophen [extracellular space] <-> glucuronide-conjugate of 3-methoxy-acetaminophen [periplasm]. glucuronide-conjugate of 3-methoxy-acetaminophen diffusion extracellular to periplasm, no gene assigned.
- glucuronide-conjugate of 3-methoxy-acetaminophen [periplasm] + H+ [periplasm] -> glucuronide-conjugate of 3-methoxy-acetaminophen [cytosol] + H+ [cytosol]. Glucuronate transport in via proton symport glucuronide-conjugate of 3-methoxy-acetaminophen, periplasmatic, no gene assigned.
- D-gluconate [extracellular space] <-> D-gluconate [periplasm]. D-gluconate diffusion extracellular to periplasm, no gene assigned.
- D-gluconate [periplasm] + H+ [periplasm] <-> D-gluconate [cytosol] + H+ [cytosol]. D-gluconate transport via proton symport, reversible, periplasmatic, no gene assigned.
- D-glucarate(2-) [extracellular space] <-> D-glucarate(2-) [periplasm]. D-glucarate(2-) diffusion extracellular to periplasm, no gene assigned.
- D-glucarate(2-) [periplasm] + H+ [periplasm] <-> D-glucarate(2-) [cytosol] + H+ [cytosol]. glucarate transport in via proton symport, periplasmatic, no gene assigned.
- D-glucuronate [extracellular space] <-> D-glucuronate [periplasm]. D-glucuronate diffusion extracellular to periplasm, no gene assigned.
- D-glucuronate [periplasm] + H+ [periplasm] <-> D-glucuronate [cytosol] + H+ [cytosol]. glucuronate transport in via proton symport, periplasmatic, no gene assigned.
- D-glucose [extracellular space] <-> D-glucose [periplasm]. D-glucose diffusion extracellular to periplasm, no gene assigned.
- ATP [cytosol] + D-glucose [periplasm] + H2O [cytosol] -> ADP [cytosol] + D-glucose [cytosol] + H+ [cytosol] + phosphate [cytosol]. D-glucose transport via ABC system, periplasmatic (EC 3.6.3.17), no gene assigned.
- D-glucose [periplasm] + Phosphoenolpyruvate [cytosol] -> D-Glucose 6-phosphate [cytosol] + Pyruvate [cytosol]. D-glucose transport via PEP:Pyr PTS, periplasmatic, no gene assigned.
- L-glutamine [extracellular space] <-> L-glutamine [periplasm]. L-glutamine diffusion extracellular to periplasm, no gene assigned.
- ATP [cytosol] + L-glutamine [periplasm] + H2O [cytosol] -> ADP [cytosol] + L-glutamine [cytosol] + H+ [cytosol] + phosphate [cytosol]. L-glutamine transport via ABC system, periplasmatic (EC 3.6.3.21), no gene assigned.
- L-glutamine [periplasm] + H+ [periplasm] <-> L-glutamine [cytosol] + H+ [cytosol]. L-glutamine reversible transport via proton symport, periplasmatic, no gene assigned.
- Galantamine Glucuronide [extracellular space] <-> Galantamine Glucuronide [periplasm]. Galantamine Glucuronide diffusion extracellular to periplasm, no gene assigned.
- Galantamine Glucuronide [periplasm] + H+ [periplasm] -> Galantamine Glucuronide [cytosol] + H+ [cytosol]. Glucuronate transport in via proton symport Galantamine Glucuronide, periplasmatic, no gene assigned.
- Galantamine [cytosol] -> Galantamine [periplasm]. beta-glucuronidase reaction product export Galantamine, periplasmatic, no gene assigned.
- Galantamine [extracellular space] <-> Galantamine [periplasm]. Galantamine diffusion extracellular to periplasm, no gene assigned.
- L-glutamate [extracellular space] <-> L-glutamate [periplasm]. L-glutamate diffusion extracellular to periplasm, no gene assigned.
- ATP [cytosol] + L-glutamate [periplasm] + H2O [cytosol] -> ADP [cytosol] + L-glutamate [cytosol] + H+ [cytosol] + phosphate [cytosol]. L-glutamate transport via ABC system, periplasmatic (EC 3.6.3.21), no gene assigned.
- L-glutamate [periplasm] + H+ [periplasm] -> L-glutamate [cytosol] + H+ [cytosol]. L-glutamate transport in via proton symport, periplasmatic, no gene assigned.
- L-glutamate [periplasm] + Sodium [periplasm] -> L-glutamate [cytosol] + Sodium [cytosol]. Major Facilitator (Mfs) Tcdb:2.A.18.6.3, periplasmatic, no gene assigned.
- Glycyl-L-asparagine [extracellular space] <-> Glycyl-L-asparagine [periplasm]. Glycyl-L-asparagine diffusion extracellular to periplasm, no gene assigned.
- ATP [cytosol] + Glycyl-L-asparagine [periplasm] + H2O [cytosol] -> ADP [cytosol] + Glycyl-L-asparagine [cytosol] + H+ [cytosol] + phosphate [cytosol]. Glycyl-L-asparagine transport via ABC system, periplasmatic, no gene assigned.
- Glycyl-L-aspartate [extracellular space] <-> Glycyl-L-aspartate [periplasm]. Glycyl-L-aspartate diffusion extracellular to periplasm, no gene assigned.